A KEGG organism pathway
Organism: Bibersteinia trehalosi USDA-ARS-USMARC-192 (Prokaryotes > Bacteria > other Gammaproteobacteria > Bibersteinia)
Derived from the reference map by orthology, which does not show that the pathway is active here.

Reaction sequence 1:
1) L-Serine => O-Acetyl-L-serine. L-Serine + Acetyl-CoA <=> O-Acetyl-L-serine + CoA (R00586, EC 2.3.1.30). Catalysed by serine O-acetyltransferase: WQG_5130.
2) O-Acetyl-L-serine + Hydrogen sulfide => L-Cysteine. O-Acetyl-L-serine + Hydrogen sulfide <=> L-Cysteine + Acetate (R00897, EC 2.5.1.47). Catalysed by cysteine synthase: WQG_4160.

Further reactions:
Sulfite <=> Hydrogen sulfide. Hydrogen sulfide + 3 NADP+ + 3 H2O <=> Sulfite + 3 NADPH + 3 H+ (R00858, EC 1.8.1.2). Catalysed by sulfite reductase (NADPH) flavoprotein alpha-component: WQG_12940.
3'-Phosphoadenylyl sulfate => Adenylyl sulfate. 3'-Phosphoadenylyl sulfate + H2O <=> Adenylyl sulfate + Orthophosphate (R00508, EC 3.1.3.7). Catalysed by 3'(2'), 5'-bisphosphate nucleotidase: WQG_5990.
O-Succinyl-L-homoserine + Hydrogen sulfide => Succinate + L-Homocysteine. O-Succinyl-L-homoserine + Hydrogen sulfide <=> L-Homocysteine + Succinate (R01288, EC 2.5.1.48). Catalysed by cystathionine gamma-synthase: WQG_12590.
Hydrogen sulfide => Polysulfide. n Hydrogen sulfide + n Quinone <=> Polysulfide + n Hydroquinone (R10152, EC 1.8.5.4). Catalysed by sulfide:quinone oxidoreductase: WQG_18490.
Dimethyl sulfoxide => Dimethyl sulfide. Dimethyl sulfide + Menaquinone + H2O <=> Dimethyl sulfoxide + Menaquinol (R09501, EC 1.8.5.3). Catalysed by anaerobic dimethyl sulfoxide reductase subunit A: WQG_10790; anaerobic dimethyl sulfoxide reductase subunit B: WQG_10780; anaerobic dimethyl sulfoxide reductase subunit C: WQG_10770.
Thiosulfate => Sulfite. Thiosulfate + Cyanide ion <=> Sulfite + Thiocyanate (R01931, EC 2.8.1.1). Catalysed by thiosulfate sulfurtransferase: WQG_7100.
Tetrathionate => Thiosulfate. Tetrathionate + 2 e- <=> 2 Thiosulfate (R10150). Catalysed by tetrathionate reductase subunit A: WQG_7920; tetrathionate reductase subunit B: WQG_7880; tetrathionate reductase subunit C: WQG_7890.
L-Homoserine => O-Succinyl-L-homoserine. Succinyl-CoA + L-Homoserine <=> CoA + O-Succinyl-L-homoserine (R01777, EC 2.3.1.46). Catalysed by homoserine O-acetyltransferase/O-succinyltransferase: WQG_9220.

This pathway is Sulfur metabolism - Bibersteinia trehalosi USDA-ARS-USMARC-192.
KEGG pathway bto00920
Class: Metabolism > Energy metabolism

Modules complete in this genome:
Cysteine biosynthesis, serine => cysteine (M00021)
